SRR9206286.asm1 (Gibbons-Lab/2021_microbiome_course_data): Stickland Reaction
Organism: an organism or community that the file does not name
3 reactions and 2 genes.
The model file names no subsystems; reactions are grouped by the subsystem or pathway that their identifiers have in BiGG, VMH, KEGG or MetaCyc, so a group may be only a fragment of its pathway.

- (S)-3-Methyl-2-oxopentanoate + L-Glutamate <-> 2-Oxoglutarate + L-Isoleucine in the cytosol. Branched-chain-amino-acid transaminase, encoded by k141_92_33.
- (S)-3-Methyl-2-oxopentanoate + CoA + 4 H+ + NAD+ -> CO2 + 2-methylbutanoyl-CoA + NADH in the cytosol. OIVD2E, no gene assigned.
- 3-Methyl-2-oxobutanoate + CoA + Oxidized ferredoxin -> CO2 + Reduced ferredoxin + H+ + Isobutyryl-CoA in the cytosol. VOR2bE, encoded by k141_145_50.